BIGb0393 (Mvgnu/glyclact): Glycolysis / Gluconeogenesis
Organism: an organism or community that the file does not name
22 reactions and 44 genes.
The model file names no subsystems; reactions are grouped by the subsystem or pathway that their identifiers have in BiGG, VMH, KEGG or MetaCyc, so a group may be only a fragment of its pathway.

reaction | equation | compartment | EC | gene rule | PMID
6-phospho-beta-glucosidase | H2O + Salicin 6-phosphate <-> 2-(Hydroxymethyl)phenol + D-Glucose 6-phosphate | cytosol | 3.2.1.86 | MLEJPJDI_04786 | -
Glucose-6-phosphate phosphatase | D-Glucose 6-phosphate + H2O -> D-Glucose + Phosphate | cytosol | 3.1.3.58, 3.1.3.9 | MLEJPJDI_00656 or MLEJPJDI_02167 or MLEJPJDI_04603 | -
Hexokinase (D-glucose:ATP) | ATP + D-Glucose -> ADP + D-Glucose 6-phosphate + H+ | cytosol | 2.7.1.1, 2.7.1.2 | MLEJPJDI_00735 or MLEJPJDI_03163 or MLEJPJDI_04008 or MLEJPJDI_04728 | -
Glucose-6-phosphate isomerase | D-Glucose 6-phosphate <-> D-Fructose 6-phosphate | cytosol | 5.3.1.9 | MLEJPJDI_02249 | -
Phosphofructokinase | ATP + D-Fructose 6-phosphate -> ADP + D-Fructose 1,6-bisphosphate + H+ | cytosol | 2.7.1.11 | MLEJPJDI_01868 or MLEJPJDI_03854 | -
Fructose-bisphosphate aldolase | D-Fructose 1,6-bisphosphate <-> Dihydroxyacetone phosphate + Glyceraldehyde 3-phosphate | cytosol | 4.1.2.13 | MLEJPJDI_00389 or MLEJPJDI_00550 or MLEJPJDI_01170 or MLEJPJDI_01360 or MLEJPJDI_01361 or MLEJPJDI_03857 or MLEJPJDI_03985 | -
Triose-phosphate isomerase | Dihydroxyacetone phosphate <-> Glyceraldehyde 3-phosphate | cytosol | 5.3.1.1 | MLEJPJDI_01853 or MLEJPJDI_03916 | -
Glyceraldehyde-3-phosphate dehydrogenase | Glyceraldehyde 3-phosphate + NAD+ + Phosphate <-> 3-Phospho-D-glyceroyl phosphate + H+ + NADH | cytosol | 1.2.1.12, 1.2.1.59 | MLEJPJDI_00088 or MLEJPJDI_00268 | -
Glyceraldehyde-3-phosphate dehydrogenase (NAD(P)+) (phosphorylating) | 3-Phospho-D-glyceroyl phosphate + H+ + NADPH -> Glyceraldehyde 3-phosphate + NADP+ + Phosphate | cytosol | 1.2.1.13, 1.2.1.59 | MLEJPJDI_00268 | -
Phosphoglycerate kinase | 3-Phospho-D-glycerate + ATP <-> 3-Phospho-D-glyceroyl phosphate + ADP | cytosol | 2.7.2.3 | MLEJPJDI_01171 | -
Fructose-bisphosphatase | D-Fructose 1,6-bisphosphate + H2O -> D-Fructose 6-phosphate + Phosphate | cytosol | 3.1.3.11 | MLEJPJDI_01477 or MLEJPJDI_01849 or MLEJPJDI_02007 or MLEJPJDI_04827 | -
Enolase | D-Glycerate 2-phosphate <-> H2O + Phosphoenolpyruvate | cytosol | 4.2.1.11 | MLEJPJDI_01055 | -
Pyruvate kinase | ADP + H+ + Phosphoenolpyruvate -> ATP + Pyruvate | cytosol | 2.7.1.40 | MLEJPJDI_00171 or MLEJPJDI_03569 or MLEJPJDI_03762 | -
L-lactate dehydrogenase | L-Lactate + NAD+ <-> H+ + NADH + Pyruvate | cytosol | 1.1.1.27 | MLEJPJDI_02909 | -
Pyruvate dehydrogenase | CoA + NAD+ + Pyruvate -> Acetyl-CoA + CO2 + NADH | cytosol | 1.2.1.51, 1.2.4.1, 1.8.1.4, 2.3.1.12 | (MLEJPJDI_02738 and MLEJPJDI_02740) or (MLEJPJDI_02738 and MLEJPJDI_02739 and MLEJPJDI_02740) | -
Phosphoenolpyruvate synthase | ATP + H2O + Pyruvate -> AMP + 2 H+ + Phosphoenolpyruvate + Phosphate | cytosol | 2.7.9.2 | MLEJPJDI_03749 | -
Glucose-1-phosphatase | D-Glucose 1-phosphate + H2O -> D-Glucose + Phosphate | cytosol | 3.1.3.10 | MLEJPJDI_00656 or MLEJPJDI_01929 or MLEJPJDI_02007 | -
Glucose-1-phosphatase | D-Glucose 1-phosphate + H2O -> D-Glucose + Phosphate | periplasm | 3.1.3.10 | MLEJPJDI_00269 or MLEJPJDI_03464 | -
Glucose-1-phosphate adenylyltransferase | ATP + D-Glucose 1-phosphate + H+ -> ADPglucose + Diphosphate | cytosol | 2.7.7.27 | MLEJPJDI_02258 | -
Phosphoglycerate mutase | D-Glycerate 2-phosphate <-> 3-Phospho-D-glycerate | cytosol | 5.4.2.1, 5.4.2.11, 5.4.2.12 | MLEJPJDI_02647 or MLEJPJDI_03221 | -
1,4-alpha-glucan branching enzyme (glycogen -> bglycogen) | Glycogen C6H10O5 -> Branching glycogen | cytosol | 2.4.1.18 | MLEJPJDI_02256 | -
Glycogen debranching enzyme (bglycogen -> glycogen) | Branching glycogen -> Glycogen C6H10O5 | cytosol | 2.4.1.18 | MLEJPJDI_02257 | -